Cardiolipin Biosynthesis CL(15:1(9Z)/16:0/16:1(9Z)/25:1(11Z)) (PW012331)

Organism: Saccharomyces cerevisiae S288C
Source: YMDB

Proteins
Probable 1-acyl-sn-glycerol-3-phosphate acyltransferase (SLC1, YDL052C, P33333); Glycerol-3-phosphate O-acyltransferase 1 (GPT1, YBL011W, P32784); Glycerol-3-phosphate O-acyltransferase 2 (GPT2, YKR067W, P36148); Lysophospholipid acyltransferase (ALE1, YOR175C, Q08548); CDP-diacylglycerol--glycerol-3-phosphate 3-phosphatidyltransferase (PGS1, YCL004W, P25578); Phosphatidate cytidylyltransferase (CDS1, YBR029C, P38221); Cardiolipin synthase (CRD1, YDL142C, Q07560); Lipase 5 (TGL5, YOR081C, Q12043); Lipase 4 (TGL4, YKR089C, P36165); Phosphatidylglycerophosphatase GEP4, mitochondrial (GEP4, YHR100C, P38812); Taz1p (N1NWI7); Cld1p (N1P9W4); Mitochondrial distribution and morphology protein 35 (MDM35, YKL053C-A, O60200); Mitochondrial distribution and morphology protein 10 (MDM10, YAL010C, P18409); Maintenance of mitochondrial morphology protein 1 (MMM1, YLL006W, P41800); Mitochondrial distribution and morphology protein 34 (MDM34, YGL219C, P53083); Phosphatidate cytidylyltransferase, mitochondrial (TAM41, YGR046W, P53230); Protein UPS1, mitochondrial (UPS1, YLR193C, Q05776); Lysophosphatidic acid:oleoyl-CoA acyltransferase 1 (LOA1, YPR139C, Q06508); Mitochondrial distribution and morphology protein 12 (MDM12, YOL009C, Q92328)

Metabolites
Coenzyme A; Glycerol 3-phosphate; Pyrophosphate; LPA(16:0/0:0); Cytidine triphosphate; Palmityl-CoA; Dihydroxyacetone phosphate; Cytidine monophosphate; NADPH; NADP; hexadec-2-enoyl-CoA; palmitoyl-CoA; hydron; water; phosphate; PA(16:0/16:1(9Z)); CL(15:1(9Z)/16:0/16:1(9Z)/25:1(11Z)); 1-MLCL(0:0/16:0/16:0/16:0); 2-MLCL(16:0/16:0/16:0/0:0); CDP-DG(15:1(9Z)/16:0); CDP-DG(16:1(9Z)/25:1(11Z)); PA(15:1(9Z)/16:0); PGP(15:1(9Z)/16:0); PG(15:1(9Z)/16:0); Glycerone phosphate

Reactions of these enzymes among the pathway's metabolites
1. PA(15:1(9Z)/16:0) + Hydrogen Ion + Cytidine triphosphate => Pyrophosphate + CDP-DG(15:1(9Z)/16:0); enzyme: Phosphatidate cytidylyltransferase (CDS1), Phosphatidate cytidylyltransferase, mitochondrial (TAM41)
2. CDP-DG(15:1(9Z)/16:0) + Glycerol 3-phosphate => PGP(15:1(9Z)/16:0) + Hydrogen Ion + Cytidine monophosphate; enzyme: CDP-diacylglycerol--glycerol-3-phosphate 3-phosphatidyltransferase (PGS1)
3. PGP(15:1(9Z)/16:0) + Water => Phosphate + PG(15:1(9Z)/16:0); enzyme: Phosphatidylglycerophosphatase GEP4, mitochondrial (GEP4)
4. PG(15:1(9Z)/16:0) + CDP-DG(16:1(9Z)/25:1(11Z)) => Cytidine monophosphate + Hydrogen Ion + CL(15:1(9Z)/16:0/16:1(9Z)/25:1(11Z)); enzyme: Cardiolipin synthase (CRD1)
5. CL(15:1(9Z)/16:0/16:1(9Z)/25:1(11Z)) => 1-MLCL(0:0/16:0/16:0/16:0); enzyme: Cld1p (N1P9W4)
6. 2-MLCL(16:0/16:0/16:0/0:0) => CL(15:1(9Z)/16:0/16:1(9Z)/25:1(11Z)); enzyme: Taz1p (N1NWI7)